Model Exported from COBRA Toolbox (emilpaulitz/PCM): MetaCyc:neoxanthin biosynthesis
Organism: an organism or community that the file does not name
6 reactions and 2 genes.

reaction | equation | compartment | EC | gene rule | PMID
violaxanthin-neoxanthin isomerase (epoxide-opening) | Violaxanthin + 0.447034 prot_standard → neoxanthin | chloroplast | 5.3.99.9 | - | -
violaxanthin-neoxanthin isomerase (epoxide-opening) (reversible) | neoxanthin + 0.447034 prot_standard → Violaxanthin | chloroplast | 5.3.99.9 | - | -
rxn04758 | neoxanthin + 10.2201 prot_G01058 → 9'-cis-Neoxanthin | chloroplast | 1.14.15.24 | ATTanz_1_4G32680 | -
R06949 (reversible) | 9'-cis-Neoxanthin + 10.2201 prot_G01058 → neoxanthin | chloroplast | 1.14.15.24 | ATTanz_1_4G32680 | -
rxn04758 | neoxanthin + 0.353793 prot_G01246 → 9'-cis-Neoxanthin | chloroplast | 1.14.15.24 | ATTanz_1_5G52350 | -
R06949 (reversible) | 9'-cis-Neoxanthin + 0.353793 prot_G01246 → neoxanthin | chloroplast | 1.14.15.24 | ATTanz_1_5G52350 | -